Cardiolipin Biosynthesis CL(i-13:0/17:0/23:0/25:0) (SMP0224926)

Organism: Homo sapiens
Category: Metabolite Pathway / Metabolic

Summary:
Cardiolipin (CL) is an important component of the inner mitochondrial membrane where it constitutes about 20% of the total lipid composition. It is essential for the optimal function of numerous enzymes that are involved in mitochondrial energy metabolism (Wikipedia). Cardiolipin biosynthesis occurs mainly in the mitochondria, but there also exists an alternative synthesis route for CDP-diacylglycerol that takes place in the endoplasmic reticulum. This second route may supplement this pathway. All membrane-localized enzymes are coloured dark green in the image. First, dihydroxyacetone phosphate (or glycerone phosphate) from glycolysis is used by the cytosolic enzyme glycerol-3-phosphate dehydrogenase [NAD(+)] to synthesize sn-glycerol 3-phosphate. Second, the mitochondrial outer membrane enzyme glycerol-3-phosphate acyltransferase esterifies an acyl-group to the sn-1 position of sn-glycerol 3-phosphate to form 1-acyl-sn-glycerol 3-phosphate (lysophosphatidic acid or LPA). Third, the enzyme 1-acyl-sn-glycerol-3-phosphate acyltransferase converts LPA into phosphatidic acid (PA or 1,2-diacyl-sn-glycerol 3-phosphate) by esterifying an acyl-group to the sn-2 position of the glycerol backbone. PA is then transferred to the inner mitochondrial membrane to continue cardiolipin synthesis. Fourth, magnesium-dependent phosphatidate cytidylyltransferase catalyzes the conversion of PA into CDP-diacylglycerol. Fifth, CDP-diacylglycerol--glycerol-3-phosphate 3-phosphatidyltransferase synthesizes phosphatidylglycerophosphate (PGP). Sixth, phosphatidylglycerophosphatase and protein-tyrosine phosphatase dephosphorylates PGP to form phosphatidylglycerol (PG). Last, cardiolipin synthase catalyzes the synthesis of cardiolipin by transferring a phosphatidyl group from a second CDP-diacylglycerol to PG. It requires a divalent metal cation cofactor.

References:
PMID 16678169, PMID 21173190, PMID 22409430, PMID 18238778, PMID 24549054, PMID 7772607, PMID 14702039, PMID 17974005